One subsystem of AGORA2 Streptococcus pneumoniae GA02254, a genome-scale metabolic model of Streptococcus pneumoniae GA02254, version 2.01: 30 reactions and 30 genes.

- H2O + Salicin 6-phosphate => 2-(Hydroxymethyl)phenol + D-Glucose 6-phosphate in the cytosol. 6-phospho-beta-glucosidase (EC 3.2.1.86), encoded by SPAR1_RS10195 or SPAR1_RS06360.
- D-Glucose 6-phosphate <=> beta-D-glucose 6-phosphate in the cytosol. alpha-D-Glucose 6-phosphate ketol-isomerase (EC 5.3.1.9), encoded by SPAR1_RS13570.
- beta-D-glucose 6-phosphate <=> D-Fructose 6-phosphate in the cytosol. beta-D-Glucose 6-phosphate ketol-isomerase (EC 5.3.1.9), encoded by SPAR1_RS13570.
- ATP + D-Fructose 6-phosphate => ADP + D-Fructose 1,6-bisphosphate + H+ in the cytosol. Phosphofructokinase (EC 2.7.1.11), encoded by 760742.3.733_22.peg.
- D-Fructose 1,6-bisphosphate <=> Dihydroxyacetone phosphate + Glyceraldehyde 3-phosphate in the cytosol. Fructose-Bisphosphate Aldolase (EC 4.1.2.13), encoded by 760742.3.1367_5.peg.
- Dihydroxyacetone phosphate <=> Glyceraldehyde 3-phosphate in the cytosol. Triose-Phosphate Isomerase (EC 5.3.1.1), encoded by 760742.3.1626_45.peg.
- Glyceraldehyde 3-phosphate + H2O + NADP+ => 3-Phospho-D-glycerate + 2 H+ + NADPH in the cytosol. glyceraldehyde-3-phosphate dehydrogenase (NADP+) irreversible, encoded by SPAR1_RS08275.
- 3-Phospho-D-glycerate + ATP <=> 3-Phospho-D-glyceroyl phosphate + ADP in the cytosol. Phosphoglycerate Kinase (EC 2.7.2.3), encoded by 760742.3.515_30.peg.
- Glyceraldehyde 3-phosphate + NAD+ + phosphate <=> 3-Phospho-D-glyceroyl phosphate + H+ + NADH in the cytosol. Glyceraldehyde-3-Phosphate Dehydrogenase (EC 1.2.1.12, 1.2.1.59), encoded by 760742.3.2013_11.peg.
- Glyceraldehyde 3-phosphate + NADP+ + phosphate <=> 3-Phospho-D-glyceroyl phosphate + H+ + NADPH in the cytosol. D-Glyceraldehyde-3-phosphate:NADP+ oxidoreductase(phosphorylating) (EC 1.2.1.13, 1.2.1.59), encoded by 760742.3.965_12.peg.
- D-Glycerate 2-phosphate <=> 3-Phospho-D-glycerate in the cytosol. Phosphoglycerate Mutase (EC 5.4.2.1, 5.4.2.11, 5.4.2.12), encoded by 760742.3.1693_33.peg.
- D-Glucose 6-phosphate <=> D-Fructose 6-phosphate in the cytosol. Glucose-6-Phosphate Isomerase (EC 5.3.1.9), encoded by 760742.3.2062_27.peg.
- D-Glucose 1-phosphate <=> D-Glucose 6-phosphate in the cytosol. Phosphoglucomutase (EC 5.4.2.2, 5.4.2.5, 5.4.2.8), encoded by SPAR1_RS10935.
- H2O + Salicin 6-phosphate => 2-(Hydroxymethyl)phenol + beta-D-glucose 6-phosphate in the cytosol. Salicin 6 phosphate glucohydrolase (EC 3.2.1.86), encoded by SPAR1_RS06360 or SPAR1_RS10195.
- Arbutin 6-phosphate + H2O => D-Glucose 6-phosphate + Hydroquinone in the cytosol. Arbutin 6-phosphate glucohydrolase (EC 3.2.1.86), encoded by SPAR1_RS10195 or SPAR1_RS06360.
- Arbutin 6-phosphate + H2O => beta-D-glucose 6-phosphate + Hydroquinone in the cytosol. Arbutin 6-phosphate glucohydrolase (EC 3.2.1.86), encoded by SPAR1_RS10195 or SPAR1_RS06360.
- Acetate + ATP + CoA => Acetyl-CoA + AMP + Diphosphate in the cytosol. Acetyl Coenzyme A Synthetase (EC 6.2.1.1), no gene assigned.
- S-Acetyldihydrolipoamide + CoA <=> Acetyl-CoA + dihydrolipoamide in the cytosol. pyruvate dehydrogenase (dihydrolipoamide) reversible (EC 2.3.1.12), encoded by SPAR1_RS08430.
- dihydrolipoamide + NAD+ => H+ + lipoamide + NADH in the cytosol. pyruvate dehydrogenase (dihydrolipoamide dehydrogenase) (EC 1.8.1.4), encoded by SPAR1_RS08425 or SPAR1_RS11390.
- Ethanol + NAD+ <=> Acetaldehyde + H+ + NADH in the cytosol. alcohol dehydrogenase (ethanol) (EC 1.1.1.1, 1.1.1.71), encoded by SPAR1_RS05295 or SPAR1_RS12520 or SPAR1_RS13370.
- 6-Phospho-beta-D-glucosyl-(1,4)-D-glucose + H2O => D-Glucose 6-phosphate + D-glucose in the cytosol. 6-phospho-beta-glucosidase (EC 3.2.1.86), encoded by SPAR1_RS06360 or SPAR1_RS10195.
- beta D-glucose <=> D-glucose in the cytosol. aldose 1-epimerase (glucose), reversible (EC 5.1.3.3), encoded by SPAR1_RS04270.
- ATP + D-glucose => ADP + D-Glucose 6-phosphate + H+ in the cytosol. Hexokinase (D-Glucose:ATP) (EC 2.7.1.1, 2.7.1.2), encoded by SPAR1_RS09800.
- D-Glycerate 2-phosphate <=> H2O + Phosphoenolpyruvate in the cytosol. Enolase (EC 4.2.1.11), encoded by 760742.3.974_3.peg.
- ADP + H+ + Phosphoenolpyruvate => ATP + Pyruvate in the cytosol. Pyruvate Kinase (EC 2.7.1.40), encoded by 760742.3.734_36.peg.
- L-lactate + NAD+ <=> H+ + NADH + Pyruvate in the cytosol. L-Lactate Dehydrogenase (EC 1.1.1.27), encoded by SPAR1_RS08670.
- ATP + D-Fructose 1-phosphate => ADP + D-Fructose 1,6-bisphosphate + H+ in the cytosol. fructose-1-phosphate kinase (EC 2.7.1.56), encoded by SPAR1_RS07045 and SPAR1_RS08545.
- ATP + D-Glucose 1-phosphate + H+ => ADP alpha-D-glucoside(2-) + Diphosphate in the cytosol. glucose-1-phosphate adenylyltransferase (EC 2.7.7.27), encoded by (SPAR1_RS15235 or SPAR1_RS15230) and SPAR1_RS08290.
- ATP + beta D-glucose => ADP + beta-D-glucose 6-phosphate + H+ in the cytosol. ATPD-glucose 6-phosphotransferase (EC 2.7.1.1), encoded by SPAR1_RS09800.
- ATP + D-Tagatose 6-phosphate => ADP + H+ + D-Tagatose 1,6-biphosphate in the cytosol. Phosphofructokinase (EC 2.7.1.11), encoded by (SPAR1_RS08545 and SPAR1_RS07045) or SPAR1_RS07150.

Subsystem: Glycolysis/gluconeogenesis